# Carbon metabolism - Leuconostoc kimchii
KEGG pathway lki01200
Organism: Leuconostoc kimchii (Prokaryotes > Bacteria > Bacilli > Leuconostoc)
Projected from a reference pathway through KEGG orthologs, so not all of it need apply to this organism.
Only part of this genome's gene assignments is listed here.
Class: Pathway map

Glycolysis, core module involving three-carbon compounds (module M00002, complete in this genome):
(1) Glycerone phosphate <=> D-Glyceraldehyde 3-phosphate. D-Glyceraldehyde 3-phosphate <=> Glycerone phosphate (R01015, EC 5.3.1.1). Catalysed by triosephosphate isomerase (TIM): LKI_06785.
(2) D-Glyceraldehyde 3-phosphate <=> 3-Phospho-D-glyceroyl phosphate. D-Glyceraldehyde 3-phosphate + Orthophosphate + NAD+ <=> 3-Phospho-D-glyceroyl phosphate + NADH + H+ (R01061, EC 1.2.1.12). Catalysed by glyceraldehyde 3-phosphate dehydrogenase (phosphorylating): LKI_05240.
(3) 3-Phospho-D-glyceroyl phosphate <=> 3-Phospho-D-glycerate. ATP + 3-Phospho-D-glycerate <=> ADP + 3-Phospho-D-glyceroyl phosphate (R01512, EC 2.7.2.3). Catalysed by phosphoglycerate kinase: LKI_06430.
(4) 3-Phospho-D-glycerate <=> 2-Phospho-D-glycerate. 2-Phospho-D-glycerate <=> 3-Phospho-D-glycerate (R01518, EC 5.4.2.11). Catalysed by 2,3-bisphosphoglycerate-dependent phosphoglycerate mutase: LKI_02590, LKI_06765.
(5) 2-Phospho-D-glycerate <=> Phosphoenolpyruvate. 2-Phospho-D-glycerate <=> Phosphoenolpyruvate + H2O (R00658, EC 4.2.1.11). Catalysed by enolase 1/2/3: LKI_06815.
(6) Phosphoenolpyruvate => Pyruvate. ATP + Pyruvate <=> ADP + Phosphoenolpyruvate (R00200, EC 2.7.1.40). Catalysed by pyruvate kinase: LKI_09850.

Cysteine biosynthesis, serine => cysteine (module M00021, complete in this genome):
(1) L-Serine => O-Acetyl-L-serine. L-Serine + Acetyl-CoA <=> O-Acetyl-L-serine + CoA (R00586, EC 2.3.1.30). Catalysed by serine O-acetyltransferase: LKI_03405.
(2) O-Acetyl-L-serine + Hydrogen sulfide => L-Cysteine. O-Acetyl-L-serine + Hydrogen sulfide <=> L-Cysteine + Acetate (R00897, EC 2.5.1.47). Catalysed by cysteine synthase: LKI_03395.

Glycolysis (Embden-Meyerhof pathway), glucose => pyruvate (module M00001, partly present):
(1) alpha-D-Glucose => alpha-D-Glucose 6-phosphate. ATP + alpha-D-Glucose <=> ADP + alpha-D-Glucose 6-phosphate (R01786, EC 2.7.1.2). Catalysed by glucokinase: LKI_08910.
(2) alpha-D-Glucose 6-phosphate <=> D-Fructose 6-phosphate (R13199, EC 5.3.1.9). Catalysed by glucose-6-phosphate isomerase: LKI_04985.
(3) D-Fructose 6-phosphate => D-Fructose 1,6-bisphosphate. Reaction R00756 or R05805.
(4) D-Fructose 1,6-bisphosphate <=> Glycerone phosphate + D-Glyceraldehyde 3-phosphate (R01068, EC 4.1.2.13). Catalysed by fructose-bisphosphate aldolase, class II: LKI_03230.
(5) Glycerone phosphate <=> D-Glyceraldehyde 3-phosphate. Reaction R01015 (LKI_06785), as in step 1 of module M00002.
(6) D-Glyceraldehyde 3-phosphate <=> 3-Phospho-D-glyceroyl phosphate. Reaction R01061 (LKI_05240), as in step 2 of module M00002.
(7) 3-Phospho-D-glyceroyl phosphate <=> 3-Phospho-D-glycerate. Reaction R01512 (LKI_06430), as in step 3 of module M00002.
(8) 3-Phospho-D-glycerate <=> 2-Phospho-D-glycerate. Reaction R01518 (LKI_02590, LKI_06765), as in step 4 of module M00002.
(9) 2-Phospho-D-glycerate <=> Phosphoenolpyruvate. Reaction R00658 (LKI_06815), as in step 5 of module M00002.
(10) Phosphoenolpyruvate => Pyruvate. Reaction R00200 (LKI_09850), as in step 6 of module M00002.

Reductive pentose phosphate cycle (Calvin cycle) (module M00165, partly present):
(1) CO2 + D-Ribulose 1,5-bisphosphate => 3-Phospho-D-glycerate. Reaction R00024.
(2) 3-Phospho-D-glycerate <=> 3-Phospho-D-glyceroyl phosphate. Reaction R01512 (LKI_06430), as in step 3 of module M00002.
(3) 3-Phospho-D-glyceroyl phosphate <=> D-Glyceraldehyde 3-phosphate. Reaction R01061 (LKI_05240), as in step 2 of module M00002.
(4) D-Glyceraldehyde 3-phosphate <=> Glycerone phosphate. Reaction R01015 (LKI_06785), as in step 1 of module M00002.
(5) D-Glyceraldehyde 3-phosphate + Glycerone phosphate <=> D-Fructose 1,6-bisphosphate. Reaction R01068 (LKI_03230), as in step 4 of module M00001.
(6) D-Fructose 1,6-bisphosphate => D-Fructose 6-phosphate. Reaction R00762.
(7) D-Fructose 6-phosphate + D-Glyceraldehyde 3-phosphate <=> D-Erythrose 4-phosphate + D-Xylulose 5-phosphate (R01067, EC 2.2.1.1). Catalysed by transketolase: LKI_09790.
(8) D-Erythrose 4-phosphate + Glycerone phosphate => Sedoheptulose 1,7-bisphosphate. Sedoheptulose 1,7-bisphosphate <=> Glycerone phosphate + D-Erythrose 4-phosphate (R01829, EC 4.1.2.13). Catalysed by fructose-bisphosphate aldolase, class II: LKI_03230.
(9) From the product of step 7: D-Erythrose 4-phosphate + D-Fructose 6-phosphate <=> Sedoheptulose 7-phosphate + D-Glyceraldehyde 3-phosphate. Reaction R08575.
(10) From the product of step 8: Sedoheptulose 1,7-bisphosphate => Sedoheptulose 7-phosphate. Reaction R01845.
(11) Sedoheptulose 7-phosphate + D-Glyceraldehyde 3-phosphate <=> D-Ribose 5-phosphate + D-Xylulose 5-phosphate (R01641, EC 2.2.1.1). Catalysed by transketolase: LKI_09790.
(12) D-Ribose 5-phosphate <=> D-Ribulose 5-phosphate. Reaction R01056.
(13) From the product of step 11: D-Xylulose 5-phosphate <=> D-Ribulose 5-phosphate. D-Ribulose 5-phosphate <=> D-Xylulose 5-phosphate (R01529, EC 5.1.3.1). Catalysed by ribulose-phosphate 3-epimerase: LKI_02435.
(14) D-Ribulose 5-phosphate => D-Ribulose 1,5-bisphosphate. Reaction R01523.

Pentose phosphate pathway (Pentose phosphate cycle) (module M00004, partly present):
(1) beta-D-Glucose 6-phosphate => D-Glucono-1,5-lactone 6-phosphate. beta-D-Glucose 6-phosphate + NADP+ <=> D-Glucono-1,5-lactone 6-phosphate + NADPH + H+ (R02736, EC 1.1.1.363, 1.1.1.49). Catalysed by glucose-6-phosphate 1-dehydrogenase: LKI_03825. Alternatively: beta-D-Glucose 6-phosphate + NAD+ <=> D-Glucono-1,5-lactone 6-phosphate + NADH + H+ (R10907, EC 1.1.1.363). Catalysed by glucose-6-phosphate 1-dehydrogenase: LKI_03825.
(2) D-Glucono-1,5-lactone 6-phosphate => 6-Phospho-D-gluconate. D-Glucono-1,5-lactone 6-phosphate + H2O <=> 6-Phospho-D-gluconate (R02035, EC 3.1.1.31). Catalysed by 6-phosphogluconolactonase: LKI_09245.
(3) 6-Phospho-D-gluconate => D-Ribulose 5-phosphate. Reaction R01528 or R10221.
(4) D-Ribulose 5-phosphate <=> D-Xylulose 5-phosphate. Reaction R01529 (LKI_02435), as in step 13 of module M00165.
(5) From the product of step 3: D-Ribulose 5-phosphate <=> D-Ribose 5-phosphate. Reaction R01056.
(6) D-Ribose 5-phosphate + D-Xylulose 5-phosphate <=> Sedoheptulose 7-phosphate + D-Glyceraldehyde 3-phosphate. Reaction R01641 (LKI_09790), as in step 11 of module M00165.
(7) Sedoheptulose 7-phosphate + D-Glyceraldehyde 3-phosphate <=> D-Erythrose 4-phosphate + D-Fructose 6-phosphate. Reaction R08575.
(8) D-Erythrose 4-phosphate + D-Xylulose 5-phosphate <=> D-Fructose 6-phosphate + D-Glyceraldehyde 3-phosphate. Reaction R01067 (LKI_09790), as in step 7 of module M00165.
(9) D-Fructose 6-phosphate <=> alpha-D-Glucose 6-phosphate. Reaction R13199 (LKI_04985), as in step 2 of module M00001.
(10) alpha-D-Glucose 6-phosphate <=> beta-D-Glucose 6-phosphate (R02739, EC 5.3.1.9). Catalysed by glucose-6-phosphate isomerase: LKI_04985.

Serine biosynthesis, glycerate-3P => serine (module M00020, partly present):
(1) 3-Phospho-D-glycerate => 3-Phosphonooxypyruvate. 3-Phospho-D-glycerate + NAD+ <=> 3-Phosphonooxypyruvate + NADH + H+ (R01513, EC 1.1.1.95). Catalysed by D-3-phosphoglycerate dehydrogenase / 2-oxoglutarate reductase: LKI_02155, LKI_02870.
(2) 3-Phosphonooxypyruvate => O-Phospho-L-serine. O-Phospho-L-serine + 2-Oxoglutarate <=> 3-Phosphonooxypyruvate + L-Glutamate (R04173, EC 2.6.1.52). Catalysed by phosphoserine aminotransferase: LKI_02160.
(3) O-Phospho-L-serine => L-Serine. Reaction R00582.

Further reactions:
  Acetyl-CoA => Malonyl-CoA. ATP + Acetyl-CoA + HCO3- <=> ADP + Orthophosphate + Malonyl-CoA (R00742, EC 6.4.1.2). Catalysed by acetyl-CoA carboxylase carboxyl transferase subunit alpha: LKI_05315; acetyl-CoA carboxylase carboxyl transferase subunit beta: LKI_05310.
  Phosphoenolpyruvate => Oxaloacetate. Orthophosphate + Oxaloacetate <=> H2O + Phosphoenolpyruvate + CO2 (R00345, EC 4.1.1.31). Catalysed by phosphoenolpyruvate carboxylase: LKI_07680.
  Glycine => L-Serine. 5,10-Methylenetetrahydrofolate + Glycine + H2O <=> Tetrahydrofolate + L-Serine (R00945, EC 2.1.2.1). Catalysed by glycine hydroxymethyltransferase: LKI_09910.
  Hydroxypyruvate => D-Glycerate. D-Glycerate + NAD+ <=> Hydroxypyruvate + NADH + H+ (R01388, EC 1.1.1.29). Catalysed by glycerate dehydrogenase: LKI_03675.
  Glycine => Ammonia. Glycine + Tetrahydrofolate + NAD+ <=> 5,10-Methylenetetrahydrofolate + Ammonia + CO2 + NADH + H+ (R01221, EC 1.4.1.27). Catalysed by dihydrolipoyl dehydrogenase: LKI_02935.
  (S)-Malate <=> Pyruvate. (S)-Malate + NAD+ <=> Pyruvate + CO2 + NADH + H+ (R00214, EC 1.1.1.38). Catalysed by malate dehydrogenase (oxaloacetate-decarboxylating): LKI_04095.
  Acetyl phosphate <=> Acetyl-CoA. Acetyl-CoA + Orthophosphate <=> CoA + Acetyl phosphate (R00230, EC 2.3.1.8). Catalysed by phosphate acetyltransferase: LKI_02180.
  Formate + Tetrahydrofolate => 10-Formyltetrahydrofolate. Tetrahydrofolate + Formate + ATP <=> ADP + Orthophosphate + 10-Formyltetrahydrofolate (R00943, EC 6.3.4.3). Catalysed by formate--tetrahydrofolate ligase: LKI_01585.
  10-Formyltetrahydrofolate => 5,10-Methenyltetrahydrofolate. 5,10-Methenyltetrahydrofolate + H2O <=> 10-Formyltetrahydrofolate + H+ (R01655, EC 3.5.4.9). Catalysed by methylenetetrahydrofolate dehydrogenase (NADP+) / methenyltetrahydrofolate cyclohydrolase: LKI_07925.
  5,10-Methenyltetrahydrofolate => 5,10-Methylenetetrahydrofolate. 5,10-Methylenetetrahydrofolate + NADP+ <=> 5,10-Methenyltetrahydrofolate + NADPH (R01220, EC 1.5.1.5). Catalysed by methylenetetrahydrofolate dehydrogenase (NADP+) / methenyltetrahydrofolate cyclohydrolase: LKI_07925.
  5,10-Methylenetetrahydrofolate => 5-Methyltetrahydrofolate. 5-Methyltetrahydrofolate + NAD+ <=> 5,10-Methylenetetrahydrofolate + NADH + H+ (R07168, EC 1.5.1.54). Catalysed by methylenetetrahydrofolate reductase (NADH): LKI_02240.
  2-Dehydro-3-deoxy-D-gluconate => 2-Dehydro-3-deoxy-6-phospho-D-gluconate. ATP + 2-Dehydro-3-deoxy-D-gluconate <=> ADP + 2-Dehydro-3-deoxy-6-phospho-D-gluconate (R01541, EC 2.7.1.45). Catalysed by 2-dehydro-3-deoxygluconokinase: LKI_02875.
  Dihydrolipoylprotein => Lipoylprotein. Dihydrolipoylprotein + NAD+ <=> Lipoylprotein + NADH + H+ (R03815, EC 1.8.1.4). Catalysed by dihydrolipoyl dehydrogenase: LKI_02935.
  Pyruvate => Acetyl-CoA. Pyruvate + CoA + NAD+ <=> Acetyl-CoA + CO2 + NADH + H+ (R00209, EC 1.2.1.104). Catalysed by pyruvate dehydrogenase E1 component subunit alpha: LKI_02950; pyruvate dehydrogenase E1 component subunit beta: LKI_02945; dihydrolipoyl dehydrogenase: LKI_02935; pyruvate dehydrogenase E2 component (dihydrolipoyllysine-residue acetyltransferase): LKI_02940.
  2-Oxoglutarate => Succinyl-CoA. 2-Oxoglutarate + CoA + NAD+ <=> Succinyl-CoA + CO2 + NADH + H+ (R08549, EC 1.2.1.105). Catalysed by dihydrolipoyl dehydrogenase: LKI_02935.
  alpha-D-Glucose 6-phosphate <=> beta-D-Fructose 6-phosphate (R02740, EC 5.3.1.9). Catalysed by glucose-6-phosphate isomerase: LKI_04985.
  D-Gluconic acid => 6-Phospho-D-gluconate. ATP + D-Gluconic acid <=> ADP + 6-Phospho-D-gluconate (R01737, EC 2.7.1.12). Catalysed by gluconokinase: LKI_02710.

Modules complete in this genome:
  Cysteine biosynthesis, serine => cysteine (M00021)
  Glycolysis, core module involving three-carbon compounds (M00002)
  Phosphate acetyltransferase-acetate kinase pathway, acetyl-CoA => acetate (M00579)
  Pyruvate oxidation, pyruvate => acetyl-CoA (M00307)
